Organism: Saccharomyces cerevisiae S288C
Source: YMDB

Proteins:
Probable 1-acyl-sn-glycerol-3-phosphate acyltransferase (SLC1, YDL052C, P33333); Glycerol-3-phosphate O-acyltransferase 1 (GPT1, YBL011W, P32784); Glycerol-3-phosphate O-acyltransferase 2 (GPT2, YKR067W, P36148); Lysophospholipid acyltransferase (ALE1, YOR175C, Q08548); CDP-diacylglycerol--glycerol-3-phosphate 3-phosphatidyltransferase (PGS1, YCL004W, P25578); Phosphatidate cytidylyltransferase (CDS1, YBR029C, P38221); Cardiolipin synthase (CRD1, YDL142C, Q07560); Lipase 5 (TGL5, YOR081C, Q12043); Lipase 4 (TGL4, YKR089C, P36165); Phosphatidylglycerophosphatase GEP4, mitochondrial (GEP4, YHR100C, P38812); Taz1p (N1NWI7); Cld1p (N1P9W4); Mitochondrial distribution and morphology protein 35 (MDM35, YKL053C-A, O60200); Mitochondrial distribution and morphology protein 10 (MDM10, YAL010C, P18409); Maintenance of mitochondrial morphology protein 1 (MMM1, YLL006W, P41800); Mitochondrial distribution and morphology protein 34 (MDM34, YGL219C, P53083); Phosphatidate cytidylyltransferase, mitochondrial (TAM41, YGR046W, P53230); Protein UPS1, mitochondrial (UPS1, YLR193C, Q05776); Lysophosphatidic acid:oleoyl-CoA acyltransferase 1 (LOA1, YPR139C, Q06508); Mitochondrial distribution and morphology protein 12 (MDM12, YOL009C, Q92328)

Metabolites:
Coenzyme A; Glycerol 3-phosphate; Pyrophosphate; LPA(16:0/0:0); Cytidine triphosphate; Palmityl-CoA; Dihydroxyacetone phosphate; Cytidine monophosphate; NADPH; NADP; hexadec-2-enoyl-CoA; palmitoyl-CoA; hydron; water; phosphate; PA(16:0/16:1(9Z)); CL(10:0/15:0/15:1(9Z)/28:1(9Z)); 1-MLCL(0:0/10:0/15:0/15:1(9Z)); 2-MLCL(10:0/15:0/15:1(9Z)/0:0); CDP-DG(10:0/15:0); CDP-DG(15:1(9Z)/28:1(9Z)); PA(10:0/15:0); PGP(16:0/16:0); PG(16:0/16:0); Glycerone phosphate

Reactions of these enzymes among the pathway's metabolites:
1. PA(10:0/15:0) + Hydrogen Ion + Cytidine triphosphate => Pyrophosphate + CDP-DG(10:0/15:0); enzyme: Phosphatidate cytidylyltransferase (CDS1), Phosphatidate cytidylyltransferase, mitochondrial (TAM41)
2. CDP-DG(10:0/15:0) + Glycerol 3-phosphate => PGP(16:0/16:0) + Hydrogen Ion + Cytidine monophosphate; enzyme: CDP-diacylglycerol--glycerol-3-phosphate 3-phosphatidyltransferase (PGS1)
3. PGP(16:0/16:0) + water => phosphate + PG(16:0/16:0); enzyme: Phosphatidylglycerophosphatase GEP4, mitochondrial (GEP4)
4. PG(16:0/16:0) + CDP-DG(15:1(9Z)/28:1(9Z)) => Cytidine monophosphate + Hydrogen Ion + CL(10:0/15:0/15:1(9Z)/28:1(9Z)); enzyme: Cardiolipin synthase (CRD1)
5. CL(10:0/15:0/15:1(9Z)/28:1(9Z)) => 1-MLCL(0:0/10:0/15:0/15:1(9Z)); enzyme: Cld1p (N1P9W4)
6. 2-MLCL(10:0/15:0/15:1(9Z)/0:0) => CL(10:0/15:0/15:1(9Z)/28:1(9Z)); enzyme: Taz1p (N1NWI7)

Pathway: Cardiolipin Biosynthesis CL(10:0/15:0/15:1(9Z)/28:1(9Z)) (PW004800)